One subsystem of KBase model GCF_002073715.2, a genome-scale metabolic model of Neisseria mucosa: 16 reactions and 11 genes.
The model file names no subsystems; reactions are grouped by the subsystem or pathway that their identifiers have in BiGG, VMH, KEGG or MetaCyc, so a group may be only a fragment of its pathway.

reaction | equation | compartment | EC | gene rule | PMID
acetyl-CoA:L-serine O-acetyltransferase | Acetyl-CoA + L-Serine -> CoA + O-Acetyl-L-serine | cytosol | 2.3.1.30 | A6J88_RS15145 | -
O3-acetyl-L-serine:hydrogen-sulfide 2-amino-2-carboxyethyltransferase | H2S + O-Acetyl-L-serine -> Acetate + L-Cysteine | cytosol | 2.5.1.47, 2.5.1.65 | A6J88_RS26890 | -
O-Acetyl-L-homoserine succinate-lyase (adding cysteine) | L-Cysteine + O-Acetyl-L-homoserine <-> Acetate + H+ + Cystathionine | cytosol | 2.5.1.48 | A6J88_RS24660 | -
O4-succinyl-L-homoserine:hydrogen sulfide S-(3-amino-3-carboxypropyl)transferase | H2S + O-Succinyl-L-homoserine -> Succinate + Homocysteine | cytosol | 2.5.1.-, 2.5.1.48 | A6J88_RS14565 | -
5-Methyltetrahydropteroyltri-L-glutamate:L-homocysteine S-methyltransferase | Homocysteine + 5-Methyltetrahydropteroyltri-L-glutamate <-> L-Methionine + Tetrahydropteroyltri-L-glutamate | cytosol | 2.1.1.14 | A6J88_RS22465 | -
ATP:L-methionine S-adenosyltransferase | H2O + ATP + L-Methionine -> Phosphate + PPi + S-Adenosyl-L-methionine + H+ | cytosol | 2.5.1.6 | A6J88_RS14250 | -
S-adenosyl-L-methionine carboxy-lyase [(5-deoxy-5-adenosyl)(3-aminopropyl)methylsulfonium-forming] | S-Adenosyl-L-methionine + H+ -> CO2 + S-Adenosylmethioninamine | cytosol | 4.1.1.50 | A6J88_RS25875 | -
S-Adenosylmethioninamine:putrescine 3-aminopropyltransferase | Putrescine + S-Adenosylmethioninamine -> H+ + 5-Methylthioadenosine + Spermidine | cytosol | 2.5.1.16 | A6J88_RS20755 | -
Methylthioadenosine methylthioribohydrolase | H2O + 5-Methylthioadenosine <-> Adenine + 5-Methylthio-D-ribose | cytosol | 3.2.2.16, 3.2.2.9 | A6J88_RS23360 | -
S-Adenosyl-L-homocysteine homocysteinylribohydrolase | H2O + S-Adenosyl-homocysteine <-> Adenine + S-Ribosylhomocysteine | cytosol | 3.2.2.9 | A6J88_RS23360 | -
L-methionine:oxidized-thioredoxin S-oxidoreductase | H2O + L-Methionine + trdox <-> L-Methionine S-oxide + trdrd | cytosol | 1.8.4.13, 1.8.4.14 | A6J88_RS17085 | -
O-acetyl-L-homoserine acetate-lyase (L-homocysteine forming) | H2S2O3 + O-Acetyl-L-homoserine + trdrd -> Acetate + H+ + Sulfite + Homocysteine + trdox | cytosol | - | A6J88_RS14565 | -
5-Methyltetrahydrofolate:L-homocysteine S-methyltransferase | Homocysteine + 5-Methyltetrahydrofolate -> L-Methionine + Tetrahydrofolate | cytosol | 2.1.1.13 | - | -
O-Succinyl-L-homoserine succinate-lyase (deaminating; 2-oxobutanoate-forming) | H2O + O-Succinyl-L-homoserine -> NH3 + Succinate + H+ + 2-Oxobutyrate | cytosol | 2.5.1.48, 4.3.1.- | A6J88_RS24660 | -
Acetyl-CoA:L-homoserine O-acetyltransferase | Acetyl-CoA + L-Homoserine -> CoA + O-Acetyl-L-homoserine | cytosol | 2.3.1.31 | A6J88_RS22900 | -
O-acetyl-L-homoserine:hydrogen sulfide S-(3-amino-3-carboxypropyl)transferase | H2S + O-Acetyl-L-homoserine -> Acetate + Homocysteine | cytosol | 2.5.1.49, 4.2.99.10 | A6J88_RS14565 | -

Genes: A6J88_RS15145, A6J88_RS23360, A6J88_RS26890, A6J88_RS14565, A6J88_RS22465, A6J88_RS14250, A6J88_RS24660, A6J88_RS17085, A6J88_RS22900, A6J88_RS20755, A6J88_RS25875

Subsystem: Cysteine and methionine metabolism